AGORA2 Escherichia coli KTE166: genome-scale metabolic model of Escherichia coli KTE166 (version 2.01)
AGORA2 reconstructs the metabolism of human-associated microbes: drafts from KBase/ModelSEED refined with the DEMETER pipeline (Heinken et al. 2023, PMID 36658342).

The model has 3621 reactions, 3132 metabolites and 1395 genes. Metabolites by compartment: cytosol 2000, extracellular space 566, periplasm 566.

Subsystems (reactions, genes):
- Transport, periplasmatic: 1163, 0
- Exchange/demand reaction: 586, 113
- Glycerophospholipid metabolism: 203, 71
- Drug metabolism: 185, 4
- Fatty acid synthesis: 133, 15
- Nucleotide interconversion: 85, 71
- Arginine and proline metabolism: 46, 67
- Cell wall biosynthesis: 39, 36
- Reactions with no subsystem: 39, 18
- Glycolysis/gluconeogenesis: 38, 66
- Phenylalanine metabolism: 35, 38
- Xenobiotics metabolism: 35, 40
- Pyruvate metabolism: 34, 67
- Valine, leucine, and isoleucine metabolism: 32, 37
- Lipopolysaccharide biosynthesis: 31, 30
- Pentose and glucuronate interconversions: 30, 50
- Pentose phosphate pathway: 30, 43
- Methionine and cysteine metabolism: 29, 40
- Folate metabolism: 29, 33
- Fructose and mannose metabolism: 29, 56
- Ubiquinone and other terpenoid-quinone biosynthesis: 28, 18
- Starch and sucrose metabolism: 27, 33
- Citric acid cycle: 26, 38
- Pyrimidine synthesis: 23, 22
- Glycine, serine, alanine, and threonine metabolism: 22, 39
- Flavonoid, isoflavonoid, and polyphenol metabolism: 22, 20
- Lysine metabolism: 21, 24
- Fatty acid oxidation: 21, 24
- Vitamin B12 metabolism: 21, 14
- NAD metabolism: 21, 26
- Tyrosine metabolism: 20, 30
- Terpenoid backbone biosynthesis: 20, 16
- Glyoxylate and dicarboxylate metabolism: 19, 39
- Biotin metabolism: 19, 12
- Tryptophan metabolism: 18, 29
- Peptide metabolism: 18, 11
- Propanoate metabolism: 17, 34
- Purine catabolism: 17, 22
- Aminosugar metabolism: 17, 29
- Histidine metabolism: 17, 18
- Pyrimidine catabolism: 16, 19
- Vitamin B2 metabolism: 16, 19
- Vitamin B6 metabolism: 15, 18
- Miscellaneous: 15, 28
- Thiamine metabolism: 15, 22
- Galactose metabolism: 15, 21
- CoA synthesis: 13, 11
- Glutamate metabolism: 13, 24
- Sulfur metabolism: 13, 21
- Purine synthesis: 13, 14
- Alanine and aspartate metabolism: 12, 15
- Glutathione metabolism: 11, 25
- Urea cycle: 10, 20
- Sphingolipid metabolism: 10, 6
- Butanoate metabolism: 9, 10
- Heme synthesis: 9, 11
- Inositol phosphate metabolism: 9, 9
- Ascorbate and aldarate metabolism: 8, 14
- Beta-alanine metabolism: 8, 16
- Nitrogen metabolism: 7, 6
- Aminobenzoate degradation: 6, 7
- Bile acid metabolism: 6, 2
- Plant polysaccharide degradation: 6, 6
- Nucleotide sugar metabolism: 6, 12
- N-glycan degradation: 6, 6
- Others: 6, 8
- Vitamin A metabolism: 6, 12
- Methane metabolism: 5, 6
- O-glycan degradation: 5, 3
- Unassigned: 5, 8
- Nucleotide salvage pathway: 4, 6
- Phenylpropanoid biosynthesis: 4, 2
- Cholesterol metabolism: 4, 4
- Squalene and cholesterol synthesis: 4, 7
- Geraniol degradation: 4, 9
- Fluorobenzoate degradation: 3, 1
- Benzoate degradation: 3, 2
- Tetrahydrobiopterin metabolism: 3, 2
- Fatty acid biosynthesis: 3, 2
- ROS detoxification: 3, 9
- Zeatin biosynthesis: 2, 2
- Toluene degradation: 2, 3
- Atrazine degradation: 2, 2
- Oxidative phosphorylation: 2, 4
- Steroid metabolism: 2, 4
- Biosynthesis of siderophore group nonribosomal peptides: 2, 4
- Polyketide sugar unit biosynthesis: 2, 2
- Primary amine metabolism: 2, 2
- Diterpenoid biosynthesis: 2, 1
- tRNA Charging: 2, 3
- Bile acid synthesis: 2, 9
- Taurine and hypotaurine metabolism: 2, 6
- Histone phosphorylation: 2, 5
- Limonene and pinene degradation: 2, 3
- Naphthalene degradation: 2, 4
- CoA catabolism: 2, 3
- Selenoamino acid metabolism: 2, 5
- Carbon fixation pathways in prokaryotes: 1, 4
- Glycine, serine and threonine metabolism: 1, 1
- Transport, extracellular: 1, 0
- C5-branched dibasic acid metabolism: 1, 2
- Nicotine degradation: 1, 1
- Heparan sulfate degradation: 1, 1
- Glycosphingolipid metabolism: 1, 1
- Arachidonic acid metabolism: 1, 2
- D-Arginine and D-ornithine metabolism: 1, 2
- Cyanoamino acid metabolism: 1, 3
- Lipoate metabolism: 1, 2
- Carbon fixation in photosynthetic organisms: 1, 1
- Isoquinoline alkaloid biosynthesis: 1, 1